Thiamine metabolism in Kineococcus radiotolerans SRS30216 = ATCC BAA-149
Subsystem of Kineococcus radiotolerans SRS30216 (ModelSEED/ProjectNotebooks), a genome-scale metabolic model of Kineococcus radiotolerans SRS30216 = ATCC BAA-149. It holds 7 reactions and 7 genes.
The model file names no subsystems; reactions are grouped by the subsystem or pathway that their identifiers have in BiGG, VMH, KEGG or MetaCyc, so a group may be only a fragment of its pathway.

1. Thiamin hydrolase (rxn01537), EC 3.5.99.2
   H2O + Thiamin ⇌ H+ + Toxopyrimidine + 4-Methyl-5--2-hydroxyethyl-thiazole  (cytosol)
   Genes: peg_4723

2. ATP:4-amino-5-hydroxymethyl-2-methylpyrimidine 5-phosphotransferase (rxn02484), EC 2.7.1.49
   ATP + Toxopyrimidine ⇌ ADP + 4-Amino-5-phosphomethyl-2-methylpyrimidine  (cytosol)
   Genes: peg_4722

3. ATP:4-amino-2-methyl-5-phosphomethylpyrimidine phosphotransferase (rxn03108), EC 2.7.4.7
   ATP + 4-Amino-5-phosphomethyl-2-methylpyrimidine ⇌ ADP + 4-Amino-2-methyl-5-diphosphomethylpyrimidine  (cytosol)
   Genes: peg_4722

4. 2-Methyl-4-amino-5-hydroxymethylpyrimidine-diphosphate:4-methyl-5- (rxn02305), EC 2.5.1.3
   4-Methyl-5--2-phosphoethyl-thiazole + H+ + 4-Amino-2-methyl-5-diphosphomethylpyrimidine ⇌ PPi + Thiamine phosphate  (cytosol)
   Genes: peg_4721

5. ATP:thiamin-phosphate phosphotransferase (rxn00438), EC 2.7.4.16
   ATP + Thiamine phosphate ⇌ TPP + ADP  (cytosol)
   Genes: peg_1355

6. ATP:4-methyl-5-(2-hydroxyethyl)-thiazole 2-phosphotransferase (rxn03075), EC 2.7.1.50
   ATP + 4-Methyl-5--2-hydroxyethyl-thiazole ⇌ 4-Methyl-5--2-phosphoethyl-thiazole + ADP  (cytosol)
   Genes: peg_4455

7. 1-Deoxy-D-xylulose-5-phosphate pyruvate-lyase (carboxylating) (rxn03909), EC 2.2.1.7
   Pyruvate + H+ + Glyceraldehyde3-phosphate → 1-deoxy-D-xylulose5-phosphate + CO2  (cytosol)
   Genes: peg_2742 or peg_2836